Ascorbate and aldarate metabolism in Campylobacter fetus subsp. fetus (strain 82-40)
Subsystem of Path2Models BMID000000141385, a genome-scale metabolic model of Campylobacter fetus subsp. fetus (strain 82-40). It holds 1 reaction and 1 gene.
The model assigns no subsystems; reactions are grouped by the KEGG pathway of their KEGG reaction, so a group may be only a fragment of its pathway. Arrows are two-way because the pipeline did not curate directions.

- H2O + UDP-D-glucose(2-) + 2 NAD(+) ⇌ 3 H(+) + 2 NADH(2-) + UDP-alpha-D-glucuronate(3-) in the intracellular. UDP-glucose:NAD+ 6-oxidoreductase (EC 1.1.1.22), encoded by CFF8240_1388. KEGG R00286.